Propanoate metabolism - Corynebacterium diphtheriae VA01
KEGG pathway cdv00640
Organism: Corynebacterium diphtheriae VA01 (Prokaryotes > Bacteria > Actinomycetota > Corynebacterium)
Derived from the reference map by orthology, which does not show that the pathway is active here.
Only part of this genome's gene assignments is listed here.
Class: Metabolism > Carbohydrate metabolism

## Propanoyl-CoA metabolism, propanoyl-CoA => succinyl-CoA (module M00741, complete in this genome)
(1) Propanoyl-CoA => (S)-Methylmalonyl-CoA. ATP + Propanoyl-CoA + HCO3- <=> ADP + Orthophosphate + (S)-Methylmalonyl-CoA (R01859, EC 6.4.1.3). Catalysed by acetyl-CoA/propionyl-CoA/long-chain acyl-CoA carboxylase, biotin carboxylase, biotin carboxyl carrier protein: accBC (CDVA01_0537); propionyl-CoA/long-chain acyl-CoA carboxylase carboxyl transferase subunit: accD1 (CDVA01_0545), pccB1 (CDVA01_0547); acyl-CoA carboxylase epsilon subunit: CDVA01_0544.
(2) (S)-Methylmalonyl-CoA <=> (R)-Methylmalonyl-CoA. (R)-Methylmalonyl-CoA <=> (S)-Methylmalonyl-CoA (R02765, EC 5.1.99.1). Catalysed by methylmalonyl-CoA/ethylmalonyl-CoA epimerase: CDVA01_0927.
(3) (R)-Methylmalonyl-CoA <=> Succinyl-CoA (R00833, EC 5.4.99.2). Catalysed by methylmalonyl-CoA mutase: sbm (CDVA01_1143), CDVA01_1144.

## Further reactions
- (Z)-But-2-ene-1,2,3-tricarboxylate <=> (2S,3R)-3-Hydroxybutane-1,2,3-tricarboxylate. (2S,3R)-3-Hydroxybutane-1,2,3-tricarboxylate <=> (Z)-But-2-ene-1,2,3-tricarboxylate + H2O (R04425, EC 4.2.1.99). Catalysed by aconitate hydratase A / 2-methylisocitrate dehydratase: acn (CDVA01_1153).
- Propanoyl phosphate <=> Propanoyl-CoA. Propanoyl-CoA + Orthophosphate <=> Propanoyl phosphate + CoA (R00921, EC 2.3.1.8). Catalysed by phosphate acetyltransferase: pta (CDVA01_1884).
- 2-Oxobutanoate <=> Propanoyl-CoA. 2-Oxobutanoate + CoA <=> Propanoyl-CoA + Formate (R06987, EC 2.3.1.54). Catalysed by formate C-acetyltransferase: pflB (CDVA01_0273).
- Enzyme N6-(dihydrolipoyl)lysine => Enzyme N6-(lipoyl)lysine. Enzyme N6-(dihydrolipoyl)lysine + NAD+ <=> Enzyme N6-(lipoyl)lysine + NADH + H+ (R07618, EC 1.8.1.4). Catalysed by dihydrolipoyl dehydrogenase: lpd (CDVA01_0260).
- Propanoate <=> Propanoyl phosphate. ATP + Propanoate <=> ADP + Propanoyl phosphate (R01353, EC 2.7.2.1). Catalysed by acetate kinase: ackA (CDVA01_1883).
- Propenoyl-CoA => Propanoyl-CoA. Propanoyl-CoA + NADP+ <=> Propenoyl-CoA + NADPH + H+ (R00919, EC 1.3.1.-). Catalysed by acrylyl-CoA reductase (NADPH): CDVA01_1681.
- Acetyl-CoA => Malonyl-CoA. ATP + Acetyl-CoA + HCO3- <=> ADP + Orthophosphate + Malonyl-CoA (R00742, EC 6.4.1.2). Catalysed by acetyl-CoA/propionyl-CoA/long-chain acyl-CoA carboxylase, biotin carboxylase, biotin carboxyl carrier protein: accBC.
- Malonyl-CoA <=> Acetyl-CoA. Malonyl-CoA + Pyruvate <=> Acetyl-CoA + Oxaloacetate (R00353, EC 2.1.3.1). Catalysed by methylmalonyl-CoA carboxyltransferase 5S subunit: pycB (CDVA01_0621); methylmalonyl-CoA carboxyltransferase 12S subunit: accD2 (CDVA01_0622), CDVA01_0623; methylmalonyl-CoA carboxyltransferase 1.3S subunit: CDVA01_0624.
- (S)-Methylmalonyl-CoA <=> Propanoyl-CoA. (S)-Methylmalonyl-CoA + Pyruvate <=> Propanoyl-CoA + Oxaloacetate (R00930, EC 2.1.3.1). Catalysed by methylmalonyl-CoA carboxyltransferase 5S subunit: pycB.
- 2-Hydroxybutanoic acid <=> 2-Oxobutanoate. 2-Hydroxybutanoic acid + NAD+ <=> 2-Oxobutanoate + NADH + H+ (R01000, EC 1.1.1.27). Catalysed by L-lactate dehydrogenase: ldh1 (CDVA01_0320), ldh2 (CDVA01_2061).

## Modules complete in this genome
- Propanoyl-CoA metabolism, propanoyl-CoA => succinyl-CoA (M00741)
